A KEGG organism pathway
Organism: Bacillus velezensis NAU-B3 (Prokaryotes > Bacteria > Bacilli > Bacillus)
Projected from a reference pathway through KEGG orthologs, so not all of it need apply to this organism.

[Reaction sequence 1]
Step 1: D-Fructose 6-phosphate => D-Glucosamine 6-phosphate. L-Glutamine + D-Fructose 6-phosphate <=> L-Glutamate + D-Glucosamine 6-phosphate (R00768, EC 2.6.1.16). Catalysed by glutamine---fructose-6-phosphate transaminase (isomerizing): glmS (BAPNAU_0182).
Step 2: D-Glucosamine 6-phosphate <=> alpha-D-Glucosamine 1-phosphate. alpha-D-Glucosamine 1-phosphate <=> D-Glucosamine 6-phosphate (R02060, EC 5.4.2.10). Catalysed by phosphoglucosamine mutase: glmM (BAPNAU_0181).
Step 3: alpha-D-Glucosamine 1-phosphate => N-Acetyl-alpha-D-glucosamine 1-phosphate. Acetyl-CoA + alpha-D-Glucosamine 1-phosphate <=> CoA + N-Acetyl-alpha-D-glucosamine 1-phosphate (R05332, EC 2.3.1.157). Catalysed by bifunctional UDP-N-acetylglucosamine pyrophosphorylase / glucosamine-1-phosphate N-acetyltransferase: glmU (BAPNAU_0050).
Step 4: N-Acetyl-alpha-D-glucosamine 1-phosphate => UDP-N-acetyl-alpha-D-glucosamine. UTP + N-Acetyl-alpha-D-glucosamine 1-phosphate <=> Diphosphate + UDP-N-acetyl-alpha-D-glucosamine (R00416, EC 2.7.7.23). Catalysed by bifunctional UDP-N-acetylglucosamine pyrophosphorylase / glucosamine-1-phosphate N-acetyltransferase: glmU.
Step 5: UDP-N-acetyl-alpha-D-glucosamine => UDP-N-acetyl-3-(1-carboxyvinyl)-D-glucosamine. Phosphoenolpyruvate + UDP-N-acetyl-alpha-D-glucosamine <=> UDP-N-acetyl-3-(1-carboxyvinyl)-D-glucosamine + Orthophosphate (R00660, EC 2.5.1.7). Catalysed by UDP-N-acetylglucosamine 1-carboxyvinyltransferase: murA1 (BAPNAU_3593), murAB (BAPNAU_3627).
Step 6: UDP-N-acetyl-3-(1-carboxyvinyl)-D-glucosamine => UDP-N-acetylmuramate. UDP-N-acetylmuramate + NAD+ <=> UDP-N-acetyl-3-(1-carboxyvinyl)-D-glucosamine + NADH + H+ (R03191, EC 1.3.1.98). Catalysed by UDP-N-acetylmuramate dehydrogenase: murB (BAPNAU_2244). Alternatively: UDP-N-acetylmuramate + NADP+ <=> UDP-N-acetyl-3-(1-carboxyvinyl)-D-glucosamine + NADPH + H+ (R03192, EC 1.3.1.98). Catalysed by UDP-N-acetylmuramate dehydrogenase: murB.

[Reaction sequence 2]
Step 1: alpha-D-Glucose => alpha-D-Glucose 6-phosphate. ATP + alpha-D-Glucose <=> ADP + alpha-D-Glucose 6-phosphate (R01786, EC 2.7.1.2). Catalysed by glucokinase: glcK (BAPNAU_1266).
Step 2: alpha-D-Glucose 6-phosphate <=> D-Glucose 1-phosphate. D-Glucose 1-phosphate <=> alpha-D-Glucose 6-phosphate (R00959, EC 5.4.2.2). Catalysed by phosphoglucomutase: manB (BAPNAU_2845).
Step 3: D-Glucose 1-phosphate <=> UDP-glucose. UTP + D-Glucose 1-phosphate <=> Diphosphate + UDP-glucose (R00289, EC 2.7.7.9). Catalysed by UTP--glucose-1-phosphate uridylyltransferase: yngB (BAPNAU_1913), gtaB (BAPNAU_3479).

[Reaction sequence 3]
Step 1: alpha-D-Galactose => alpha-D-Galactose 1-phosphate. ATP + alpha-D-Galactose <=> ADP + alpha-D-Galactose 1-phosphate (R01092, EC 2.7.1.6). Catalysed by galactokinase: galK1 (BAPNAU_2577), galK3 (BAPNAU_3740).
Step 2: alpha-D-Galactose 1-phosphate <=> UDP-alpha-D-galactose. UDP-glucose + alpha-D-Galactose 1-phosphate <=> D-Glucose 1-phosphate + UDP-alpha-D-galactose (R00955, EC 2.7.7.12). Catalysed by UDPglucose--hexose-1-phosphate uridylyltransferase: galT1 (BAPNAU_2579), galT3 (BAPNAU_3739).

[Further reactions]
UDP-glucose => UDP-glucuronate. UDP-glucose + H2O + 2 NAD+ <=> UDP-glucuronate + 2 NADH + 2 H+ (R00286, EC 1.1.1.22). Catalysed by UDPglucose 6-dehydrogenase: tuaD (BAPNAU_3470), ywqF (BAPNAU_3540).
D-Fructose 6-phosphate <=> D-Mannose 6-phosphate. D-Mannose 6-phosphate <=> D-Fructose 6-phosphate (R00772, EC 5.3.1.8). Catalysed by mannose-6-phosphate isomerase: manA (BAPNAU_1144), pmi (BAPNAU_3488), ydhS (BAPNAU_3788).
UDP-glucose <=> UDP-alpha-D-galactose (R00291, EC 5.1.3.2). Catalysed by UDP-glucose 4-epimerase: galE1 (BAPNAU_2578), galE3 (BAPNAU_3804).
D-Glucosamine 6-phosphate => D-Fructose 6-phosphate. D-Glucosamine 6-phosphate + H2O <=> D-Fructose 6-phosphate + Ammonia (R00765, EC 3.5.99.6). Catalysed by glucosamine-6-phosphate deaminase: nagB (BAPNAU_3411).
UDP-N-acetyl-alpha-D-glucosamine <=> UDP-N-acetyl-D-mannosamine (R00420, EC 5.1.3.14). Catalysed by UDP-N-acetylglucosamine 2-epimerase (non-hydrolysing): mnaA (BAPNAU_3478).
N-Acetyl-D-glucosamine 6-phosphate => D-Glucosamine 6-phosphate. N-Acetyl-D-glucosamine 6-phosphate + H2O <=> D-Glucosamine 6-phosphate + Acetate (R02059, EC 3.5.1.25). Catalysed by N-acetylglucosamine-6-phosphate deacetylase: nagA (BAPNAU_3410).
N-Acetyl-D-glucosamine => N-Acetyl-D-glucosamine 6-phosphate. Protein N(pi)-phospho-L-histidine + N-Acetyl-D-glucosamine <=> Protein histidine + N-Acetyl-D-glucosamine 6-phosphate (R05199, EC 2.7.1.193). Catalysed by sugar PTS system EIIA component: ypqE (BAPNAU_1549); N-acetylglucosamine PTS system EIICBA or EIICB component: nagP (BAPNAU_0718).
Chitosan => D-Glucosaminide. Chitosan + H2O <=> D-Glucosaminide + Chitosan (R02833, EC 3.2.1.132). Catalysed by chitosanase: csn (BAPNAU_3155).
Chitobiose => N-Acetyl-D-glucosamine. Chitobiose + H2O <=> 2 N-Acetyl-D-glucosamine (R00022, EC 3.2.1.52). Catalysed by beta-N-acetylhexosaminidase: ybbD (BAPNAU_0171).
N-Acetylmuramic acid 6-phosphate <=> N-Acetyl-D-glucosamine 6-phosphate. (R)-Lactate + N-Acetyl-D-glucosamine 6-phosphate <=> N-Acetylmuramic acid 6-phosphate + H2O (R08555, EC 4.2.1.126). Catalysed by N-acetylmuramic acid 6-phosphate etherase: murQ (BAPNAU_0174).
N-Acetylmuramate => N-Acetylmuramic acid 6-phosphate. N-Acetylmuramate + Protein N(pi)-phospho-L-histidine <=> N-Acetylmuramic acid 6-phosphate + Protein histidine (R08559, EC 2.7.1.192). Catalysed by sugar PTS system EIIA component: ypqE.
alpha-D-Glucose 6-phosphate <=> beta-D-Fructose 6-phosphate (R02740, EC 5.3.1.9). Catalysed by glucose-6-phosphate isomerase: pgi (BAPNAU_3020).
alpha-D-Glucose 6-phosphate <=> D-Fructose 6-phosphate (R13199, EC 5.3.1.9). Catalysed by glucose-6-phosphate isomerase: pgi.
D-Glucose 1-phosphate <=> CDP-glucose. CTP + D-Glucose 1-phosphate <=> Diphosphate + CDP-glucose (R00956, EC 2.7.7.33). Catalysed by glucose-1-phosphate cytidylyltransferase: yfnH (BAPNAU_0676).
D-Glucose 1-phosphate => dTDP-glucose. dTTP + D-Glucose 1-phosphate <=> Diphosphate + dTDP-glucose (R02328, EC 2.7.7.24). Catalysed by glucose-1-phosphate thymidylyltransferase: spsI (BAPNAU_3704).
1,4-beta-D-Xylan => D-Xylose. D-Xylose + 1,4-beta-D-Xylan <=> 1,4-beta-D-Xylan + H2O (R01433, EC 3.2.1.37). Catalysed by xylan 1,4-beta-xylosidase: xynB (BAPNAU_2010).
Arabinan => L-Arabinose. Arabinan + H2O <=> Arabinan + L-Arabinose (R01762, EC 3.2.1.55). Catalysed by alpha-L-arabinofuranosidase: abfA (BAPNAU_0975), xsa (BAPNAU_0996); arabinoxylan arabinofuranohydrolase: xynD1 (BAPNAU_1929).
D-Fructose => D-Fructose 6-phosphate. ATP + D-Fructose <=> ADP + D-Fructose 6-phosphate (R00760, EC 2.7.1.4). Catalysed by fructokinase: scrK (BAPNAU_0575), ydhR (BAPNAU_3787).
D-Glucose => alpha-D-Glucose 6-phosphate. Protein N(pi)-phospho-L-histidine + D-Glucose <=> Protein histidine + alpha-D-Glucose 6-phosphate (R02738, EC 2.7.1.199). Catalysed by sugar PTS system EIIA component: ypqE; glucose PTS system EIICBA or EIICB component: glcA (BAPNAU_2393).

Name of this pathway: Amino sugar and nucleotide sugar metabolism - Bacillus velezensis NAU-B3
KEGG pathway bamb00520
Class: Metabolism > Glycan biosynthesis and metabolism

[Modules complete in this genome]
UDP-Glc biosynthesis, Glc => UDP-Glc (M00549)
UDP-Gal biosynthesis, Gal => UDP-Gal (M00554)
UDP-GlcNAc biosynthesis, prokaryotes, Fru-6P => UDP-GlcNAc (M00909)
UDP-MurNAc biosynthesis, Fru-6P => UDP-MurNAc (M00995)
